One subsystem of Path2Models BMID000000141318, a genome-scale metabolic model of Rickettsia prowazekii str. BuV67-CWPP: 1 reaction and 1 gene.
The model assigns no subsystems; reactions are grouped by the KEGG pathway of their KEGG reaction, so a group may be only a fragment of its pathway. Arrows are two-way because the pipeline did not curate directions.

1. D-ribose-5-phosphate aldose-ketose-isomerase, EC 5.3.1.20, 5.3.1.6
   D-ribulose 5-phosphate(2-) ⇌ D-ribose 5-phosphate  (intracellular)
   Genes: MA1_01450

Subsystem: Pentose phosphate pathway